A KEGG organism pathway
Organism: Devosia rhodophyticola (Prokaryotes > Bacteria > Alphaproteobacteria > Devosia)
Projected from a reference pathway through KEGG orthologs, so not all of it need apply to this organism.

[Reaction sequence 1]
Step 1: IMP => Xanthosine 5'-phosphate. IMP + NAD+ + H2O <=> Xanthosine 5'-phosphate + NADH + H+ (R01130, EC 1.1.1.205). Catalysed by IMP dehydrogenase: guaB (PSQ90_01330).
Step 2: Xanthosine 5'-phosphate => GMP. ATP + Xanthosine 5'-phosphate + Ammonia <=> AMP + Diphosphate + GMP (R01230, EC 6.3.5.2). Catalysed by GMP synthase (glutamine-hydrolysing): guaA (PSQ90_01310). Alternatively: ATP + Xanthosine 5'-phosphate + L-Glutamine + H2O <=> AMP + Diphosphate + GMP + L-Glutamate (R01231, EC 6.3.5.2). Catalysed by GMP synthase (glutamine-hydrolysing): guaA.
Step 3: GMP <=> GDP. ATP + GMP <=> ADP + GDP (R00332, EC 2.7.4.8). Catalysed by guanylate kinase: gmk (PSQ90_15210).
Step 4: GDP <=> GTP. ATP + GDP <=> ADP + GTP (R00330, EC 2.7.4.6). Catalysed by nucleoside-diphosphate kinase: ndk (PSQ90_15270).

[Reaction sequence 2]
Step 1: UMP <=> UDP. ATP + UMP <=> ADP + UDP (R00158, EC 2.7.4.22). Catalysed by uridylate kinase: pyrH (PSQ90_00030).
Step 2: UDP <=> UTP. ATP + UDP <=> ADP + UTP (R00156, EC 2.7.4.6). Catalysed by nucleoside-diphosphate kinase: ndk.
Step 3: UTP => CTP. ATP + UTP + Ammonia <=> ADP + Orthophosphate + CTP (R00571, EC 6.3.4.2). Catalysed by CTP synthase: PSQ90_16650. Alternatively: ATP + UTP + L-Glutamine + H2O <=> ADP + Orthophosphate + CTP + L-Glutamate (R00573, EC 6.3.4.2). Catalysed by CTP synthase: PSQ90_16650.
Step 4: CTP <=> CDP. ATP + CDP <=> ADP + CTP (R00570, EC 2.7.4.6). Catalysed by nucleoside-diphosphate kinase: ndk.

[Reaction sequence 3 (genes listed for only part of it)]
Step 1: AMP => IMP. Reaction R00181. No gene is listed for this step.
Step 2: IMP => Inosine. IMP + H2O <=> Inosine + Orthophosphate (R01126, EC 3.1.3.5). Catalysed by 5'/3'-nucleotidase: surE (PSQ90_16180); 5'-nucleotidase / UDP-sugar diphosphatase: PSQ90_12045.
Step 3: From the substrate of step 1: AMP => Adenosine. AMP + H2O <=> Adenosine + Orthophosphate (R00183, EC 3.1.3.5). Catalysed by 5'/3'-nucleotidase: surE; 5'-nucleotidase / UDP-sugar diphosphatase: PSQ90_12045.
Step 4: Adenosine => Inosine. Adenosine + H2O <=> Inosine + Ammonia (R01560, EC 3.5.4.4). Catalysed by purine-nucleoside/S-methyl-5'-thioadenosine phosphorylase / adenosine deaminase: pgeF (PSQ90_12345).
Step 5: Inosine <=> Hypoxanthine. Inosine + Orthophosphate <=> Hypoxanthine + alpha-D-Ribose 1-phosphate (R01863, EC 2.4.2.1). Catalysed by purine-nucleoside phosphorylase: PSQ90_04860; purine-nucleoside phosphorylase: deoD (PSQ90_08775); purine-nucleoside/S-methyl-5'-thioadenosine phosphorylase / adenosine deaminase: pgeF.
Step 6: Hypoxanthine => Xanthine. Hypoxanthine + NAD+ + H2O <=> Xanthine + NADH + H+ (R01768, EC 1.17.1.4). Catalysed by xanthine dehydrogenase small subunit: xdhA (PSQ90_12120); xanthine dehydrogenase large subunit: xdhB (PSQ90_12125).
Step 7: Xanthine => Urate. Xanthine + NAD+ + H2O <=> Urate + NADH + H+ (R02103, EC 1.17.1.4). Catalysed by xanthine dehydrogenase small subunit: xdhA; xanthine dehydrogenase large subunit: xdhB.

[Reaction sequence 4]
Step 1: IMP => N6-(1,2-Dicarboxyethyl)-AMP. GTP + IMP + L-Aspartate <=> GDP + Orthophosphate + N6-(1,2-Dicarboxyethyl)-AMP (R01135, EC 6.3.4.4). Catalysed by adenylosuccinate synthase: PSQ90_11595.
Step 2: N6-(1,2-Dicarboxyethyl)-AMP => AMP. N6-(1,2-Dicarboxyethyl)-AMP <=> Fumarate + AMP (R01083, EC 4.3.2.2). Catalysed by adenylosuccinate lyase: purB (PSQ90_14480).
Step 3: AMP <=> ADP. ATP + AMP <=> 2 ADP (R00127, EC 2.7.4.3). Catalysed by adenylate kinase: PSQ90_00340.
Step 4: ADP <=> ATP. ATP + NDP <=> ADP + Nucleoside triphosphate (R00331, EC 2.7.4.6). Catalysed by nucleoside-diphosphate kinase: ndk.

[Reaction sequence 5]
Step 1: GMP => Guanosine. GMP + H2O <=> Guanosine + Orthophosphate (R01227, EC 3.1.3.5). Catalysed by 5'/3'-nucleotidase: surE; 5'-nucleotidase / UDP-sugar diphosphatase: PSQ90_12045.
Step 2: Guanosine <=> Guanine. Guanosine + Orthophosphate <=> Guanine + alpha-D-Ribose 1-phosphate (R02147, EC 2.4.2.1). Catalysed by purine-nucleoside phosphorylase: PSQ90_04860; purine-nucleoside phosphorylase: deoD; purine-nucleoside/S-methyl-5'-thioadenosine phosphorylase / adenosine deaminase: pgeF.
Step 3: Guanine => Xanthine. Guanine + H2O <=> Xanthine + Ammonia (R01676, EC 3.5.4.3). Catalysed by guanine deaminase: guaD (PSQ90_12160).
Step 4: Xanthine => Urate. Reaction R02103 (xdhA, xdhB), as in step 7 of reaction sequence 3.

[Reaction sequence 6 (genes listed for only part of it)]
Step 1: ADP => dADP. Reaction R02017. No gene is listed for this step.
Step 2: dADP <=> dATP. ATP + dADP <=> ADP + dATP (R01137, EC 2.7.4.6). Catalysed by nucleoside-diphosphate kinase: ndk.
Step 3: New starting compound: GDP => dGDP. Reaction R02019. No gene is listed for this step.
Step 4: dGDP <=> dGTP. ATP + dGDP <=> ADP + dGTP (R01857, EC 2.7.4.6). Catalysed by nucleoside-diphosphate kinase: ndk.
Step 5: New starting compound: CDP => dCDP. Reaction R02024. No gene is listed for this step.
Step 6: dCDP <=> dCTP. ATP + dCDP <=> ADP + dCTP (R02326, EC 2.7.4.6). Catalysed by nucleoside-diphosphate kinase: ndk.
Step 7: New starting compound: UDP <=> dUDP. Reaction R02018. No gene is listed for this step.
Step 8: dUDP <=> dUTP. ATP + dUDP <=> ADP + dUTP (R02331, EC 2.7.4.6). Catalysed by nucleoside-diphosphate kinase: ndk.

[Reaction sequence 7 (genes listed for only part of it)]
Step 1: UDP <=> dUDP. Reaction R02018. No gene is listed for this step.
Step 2: dUDP <=> dUTP. Reaction R02331 (ndk), as in step 8 of reaction sequence 6.
Step 3: dUTP => dUMP. Reaction R02100. No gene is listed for this step.
Step 4: dUMP => dTMP. dUMP + 5,10-Methylenetetrahydrofolate <=> Dihydrofolate + dTMP (R02101, EC 2.1.1.45). Catalysed by thymidylate synthase: PSQ90_13855.
Step 5: dTMP => dTDP. ATP + dTMP <=> ADP + dTDP (R02094, EC 2.7.4.9). Catalysed by dTMP kinase: tmk (PSQ90_16445).
Step 6: dTDP <=> dTTP. ATP + dTDP <=> ADP + dTTP (R02093, EC 2.7.4.6). Catalysed by nucleoside-diphosphate kinase: ndk.

[Further reactions]
  AMP => Adenine. AMP + H2O <=> Adenine + D-Ribose 5-phosphate (R00182, EC 3.2.2.4). Catalysed by AMP nucleosidase: PSQ90_16490.
  Adenine <=> AMP. AMP + Diphosphate <=> Adenine + 5-Phospho-alpha-D-ribose 1-diphosphate (R00190, EC 2.4.2.7). Catalysed by adenine phosphoribosyltransferase: PSQ90_12275.
  Adenine => Hypoxanthine. Adenine + H2O <=> Hypoxanthine + Ammonia (R01244, EC 3.5.4.2). Catalysed by adenine deaminase: ade (PSQ90_12170).
  dGTP => Deoxyguanosine. dGTP + H2O <=> Deoxyguanosine + Triphosphate (R01856, EC 3.1.5.1). Catalysed by dGTPase: PSQ90_16125.
  dGMP => Deoxyguanosine. dGMP + H2O <=> Deoxyguanosine + Orthophosphate (R01968, EC 3.1.3.5, 3.1.3.89). Catalysed by 5'/3'-nucleotidase: surE; 5'-nucleotidase: PSQ90_12550; 5'-nucleotidase / UDP-sugar diphosphatase: PSQ90_12045.
  Deoxyguanosine <=> Guanine. Deoxyguanosine + Orthophosphate <=> Guanine + 2-Deoxy-D-ribose 1-phosphate (R01969, EC 2.4.2.1). Catalysed by purine-nucleoside phosphorylase: PSQ90_04860; purine-nucleoside phosphorylase: deoD.
  Guanine => GMP. GMP + Diphosphate <=> Guanine + 5-Phospho-alpha-D-ribose 1-diphosphate (R01229, EC 2.4.2.22). Catalysed by xanthine phosphoribosyltransferase: gpt (PSQ90_14515).
  dGMP <=> dGDP. ATP + dGMP <=> ADP + dGDP (R02090, EC 2.7.4.8). Catalysed by guanylate kinase: gmk.
  Uracil => UMP. UMP + Diphosphate <=> Uracil + 5-Phospho-alpha-D-ribose 1-diphosphate (R00966, EC 2.4.2.9). Catalysed by uracil phosphoribosyltransferase: upp (PSQ90_04830).
  UMP => Uridine. UMP + H2O <=> Uridine + Orthophosphate (R00963, EC 3.1.3.5). Catalysed by 5'/3'-nucleotidase: surE; 5'-nucleotidase / UDP-sugar diphosphatase: PSQ90_12045.
  CMP => Cytidine. CMP + H2O <=> Cytidine + Orthophosphate (R00511, EC 3.1.3.5). Catalysed by 5'/3'-nucleotidase: surE; 5'-nucleotidase / UDP-sugar diphosphatase: PSQ90_12045.
  CMP <=> CDP. ATP + CMP <=> ADP + CDP (R00512, EC 2.7.4.25). Catalysed by CMP/dCMP kinase: PSQ90_06970.
  Cytidine => Uridine. Cytidine + H2O <=> Uridine + Ammonia (R01878, EC 3.5.4.5). Catalysed by cytidine deaminase: PSQ90_04865.
  dUMP => dUDP. ATP + dUMP <=> ADP + dUDP (R02098, EC 2.7.4.9). Catalysed by dTMP kinase: tmk.
  dUMP => Deoxyuridine. dUMP + H2O <=> Deoxyuridine + Orthophosphate (R02102, EC 3.1.3.5, 3.1.3.89). Catalysed by 5'/3'-nucleotidase: surE; 5'-nucleotidase: PSQ90_12550; 5'-nucleotidase / UDP-sugar diphosphatase: PSQ90_12045.
  Deoxyuridine => dUMP. ATP + Deoxyuridine <=> ADP + dUMP (R02099, EC 2.7.1.21). Catalysed by thymidine kinase: PSQ90_12655.
  dCMP => Deoxycytidine. dCMP + H2O <=> Deoxycytidine + Orthophosphate (R01664, EC 3.1.3.5, 3.1.3.89). Catalysed by 5'/3'-nucleotidase: surE; 5'-nucleotidase: PSQ90_12550; 5'-nucleotidase / UDP-sugar diphosphatase: PSQ90_12045.
  dCMP <=> dCDP. ATP + dCMP <=> ADP + dCDP (R01665, EC 2.7.4.25). Catalysed by CMP/dCMP kinase: PSQ90_06970.
  Deoxycytidine => Deoxyuridine. Deoxycytidine + H2O <=> Deoxyuridine + Ammonia (R02485, EC 3.5.4.5). Catalysed by cytidine deaminase: PSQ90_04865.
  dCTP => dUTP. dCTP + H2O <=> dUTP + Ammonia (R02325, EC 3.5.4.13). Catalysed by dCTP deaminase: PSQ90_06370.
  dTMP => Thymidine. dTMP + H2O <=> Thymidine + Orthophosphate (R01569, EC 3.1.3.5, 3.1.3.89). Catalysed by 5'/3'-nucleotidase: surE; 5'-nucleotidase: PSQ90_12550; 5'-nucleotidase / UDP-sugar diphosphatase: PSQ90_12045.
  Thymidine => dTMP. ATP + Thymidine <=> ADP + dTMP (R01567, EC 2.7.1.21). Catalysed by thymidine kinase: PSQ90_12655.
  Thymidine <=> Thymine. Thymidine + Orthophosphate <=> Thymine + 2-Deoxy-D-ribose 1-phosphate (R01570, EC 2.4.2.4). Catalysed by thymidine phosphorylase: deoA (PSQ90_04840).
  dTTP => dTMP. dTTP + H2O <=> dTMP + Diphosphate (R11323, EC 3.6.1.9, 3.6.1.-). Catalysed by nucleoside triphosphate diphosphatase: mazG (PSQ90_16405); nucleoside triphosphate pyrophosphatase: PSQ90_04310, PSQ90_08160.
  Adenosine <=> Adenine. Adenosine + Orthophosphate <=> Adenine + alpha-D-Ribose 1-phosphate (R01561, EC 2.4.2.1). Catalysed by purine-nucleoside phosphorylase: PSQ90_04860; purine-nucleoside phosphorylase: deoD; purine-nucleoside/S-methyl-5'-thioadenosine phosphorylase / adenosine deaminase: pgeF.
  Xanthine => Xanthosine 5'-phosphate. Xanthosine 5'-phosphate + Diphosphate <=> Xanthine + 5-Phospho-alpha-D-ribose 1-diphosphate (R02142, EC 2.4.2.22). Catalysed by xanthine phosphoribosyltransferase: gpt.
  Xanthosine 5'-phosphate => Xanthosine. Xanthosine 5'-phosphate + H2O <=> Xanthosine + Orthophosphate (R02719, EC 3.1.3.5). Catalysed by 5'/3'-nucleotidase: surE; 5'-nucleotidase / UDP-sugar diphosphatase: PSQ90_12045.
  Xanthosine <=> Xanthine. Xanthosine + Orthophosphate <=> Xanthine + alpha-D-Ribose 1-phosphate (R02297, EC 2.4.2.1). Catalysed by purine-nucleoside phosphorylase: PSQ90_04860; purine-nucleoside phosphorylase: deoD.
  ATP => AMP. ATP + H2O <=> AMP + Diphosphate (R00087, EC 3.6.1.9). Catalysed by nucleoside triphosphate diphosphatase: mazG.
  GTP => GMP. GTP + H2O <=> GMP + Diphosphate (R00426, EC 3.6.1.9). Catalysed by nucleoside triphosphate diphosphatase: mazG.
  UTP => UMP. UTP + H2O <=> UMP + Diphosphate (R00662, EC 3.6.1.9, 3.6.1.-). Catalysed by nucleoside triphosphate diphosphatase: mazG; nucleoside triphosphate pyrophosphatase: PSQ90_04310, PSQ90_08160.
  CTP => CMP. CTP + H2O <=> CMP + Diphosphate (R00515, EC 3.6.1.9, 3.6.1.-). Catalysed by nucleoside triphosphate diphosphatase: mazG; nucleoside triphosphate pyrophosphatase: PSQ90_04310, PSQ90_08160.
  XTP => Xanthosine 5'-phosphate. XTP + H2O <=> Xanthosine 5'-phosphate + Diphosphate (R02720, EC 3.6.1.66). Catalysed by XTP/dITP diphosphohydrolase: PSQ90_07975.
  dIDP <=> dITP. ATP + dIDP <=> ADP + dITP (R03530, EC 2.7.4.6). Catalysed by nucleoside-diphosphate kinase: ndk.
  dITP => 2'-Deoxyinosine 5'-phosphate. dITP + H2O <=> 2'-Deoxyinosine 5'-phosphate + Diphosphate (R03531, EC 3.6.1.66). Catalysed by XTP/dITP diphosphohydrolase: PSQ90_07975.
  2'-Deoxyinosine 5'-phosphate => Deoxyinosine. 2'-Deoxyinosine 5'-phosphate + H2O <=> Deoxyinosine + Orthophosphate (R12958, EC 3.1.3.5, 3.1.3.89). Catalysed by 5'/3'-nucleotidase: surE; 5'-nucleotidase: PSQ90_12550; 5'-nucleotidase / UDP-sugar diphosphatase: PSQ90_12045.
  Deoxyinosine <=> Hypoxanthine. Deoxyinosine + Orthophosphate <=> Hypoxanthine + 2-Deoxy-D-ribose 1-phosphate (R02748, EC 2.4.2.1). Catalysed by purine-nucleoside phosphorylase: PSQ90_04860; purine-nucleoside phosphorylase: deoD.
  IDP <=> ITP. ATP + IDP <=> ADP + ITP (R00722, EC 2.7.4.6). Catalysed by nucleoside-diphosphate kinase: ndk.
  dAMP <=> dADP. ATP + dAMP <=> ADP + dADP (R01547, EC 2.7.4.3). Catalysed by adenylate kinase: PSQ90_00340.
  dAMP => Deoxyadenosine. dAMP + H2O <=> Deoxyadenosine + Orthophosphate (R02088, EC 3.1.3.5, 3.1.3.89). Catalysed by 5'/3'-nucleotidase: surE; 5'-nucleotidase: PSQ90_12550; 5'-nucleotidase / UDP-sugar diphosphatase: PSQ90_12045.
  Deoxyadenosine <=> Adenine. Deoxyadenosine + Orthophosphate <=> Adenine + 2-Deoxy-D-ribose 1-phosphate (R02557, EC 2.4.2.1). Catalysed by purine-nucleoside phosphorylase: PSQ90_04860; purine-nucleoside phosphorylase: deoD.

Name of this pathway: Nucleotide metabolism - Devosia rhodophyticola
KEGG pathway drp01232
Class: Pathway map

[Modules complete in this genome]
  Adenine ribonucleotide biosynthesis, IMP => ADP,ATP (M00049)
  Guanine ribonucleotide biosynthesis, IMP => GDP,GTP (M00050)
  Pyrimidine ribonucleotide biosynthesis, UMP => UDP/UTP,CDP/CTP (M00052)
  Guanine ribonucleotide degradation, GMP => Urate (M00959)
  Adenine ribonucleotide degradation, AMP => Urate (M00958)
